One subsystem of Male whole body metabolic reconstruction, Harvey. (Digital-Metabolic-Twin-Centre/gpuGEM), a genome-scale metabolic model of Homo sapiens: 47122 reactions and 439 genes (part 178 of 230).
The model file names no subsystems; reactions are grouped by the subsystem or pathway that their identifiers have in BiGG, VMH, KEGG or MetaCyc, so a group may be only a fragment of its pathway.

reaction | equation | compartment | EC | gene rule | PMID
Pancreas_EX_etoh(e)_[bc] | etoh [bc] → Pancreas_etoh [extracellular space] | several | - | - | -
Pancreas_ETOHt | Pancreas_etoh [extracellular space] ⇌ Pancreas_etoh [cytosol] | several | - | - | -
Pancreas_ETOHt[luP] | Pancreas_etoh [luP] ⇌ Pancreas_etoh [cytosol] | several | - | - | -
Kidney_EX_etoh(e)_[bc] | etoh [bc] → Kidney_etoh [extracellular space] | several | - | - | -
Kidney_EX_etoh(e)_[u] | Kidney_etoh [extracellular space] → etoh [compartment u] | several | - | - | -
Kidney_EX_etoh(e)_[bcK] | Kidney_etoh [extracellular space] → Kidney_etoh [bcK] | several | - | - | -
Kidney_EX_etoh[bcK]_[bc] | Kidney_etoh [bcK] → etoh [bc] | several | - | - | -
Adipocytes_EX_etoh(e)_[bc] | Adipocytes_etoh [extracellular space] ⇌ etoh [bc] | several | - | - | -
BBB_ETOH[CSF]upt | etoh [bc] → etoh [csf] | several | - | - | -
BBB_ETOH[CSF]exp | etoh [csf] → etoh [bc] | several | - | - | -
Liver_EX_acald(e)_[bc] | Liver_acald [extracellular space] ⇌ acald [bc] | several | - | - | -
Kidney_EX_acald(e)_[bc] | acald [bc] → Kidney_acald [extracellular space] | several | - | - | -
Kidney_ACALDt | Kidney_acald [extracellular space] ⇌ Kidney_acald [cytosol] | several | - | - | -
Kidney_ACALDtr | Kidney_acald [endoplasmic reticulum] ⇌ Kidney_acald [cytosol] | several | - | - | -
Kidney_EX_acald(e)_[u] | Kidney_acald [extracellular space] → acald [compartment u] | several | - | - | -
Kidney_EX_acald(e)_[bcK] | Kidney_acald [extracellular space] → Kidney_acald [bcK] | several | - | - | -
Kidney_EX_acald[bcK]_[bc] | Kidney_acald [bcK] → acald [bc] | several | - | - | -
BBB_ACALD[CSF]upt | acald [bc] → acald [csf] | several | - | - | -
Scord_EX_acald(e)_[csf] | Scord_acald [extracellular space] ⇌ acald [csf] | several | - | - | -
BBB_ACALD[CSF]exp | acald [csf] → acald [bc] | several | - | - | -
Lung_EX_acald(e)_[bc] | Lung_acald [extracellular space] ⇌ acald [bc] | several | - | - | -
Adipocytes_EX_acald(e)_[bc] | Adipocytes_acald [extracellular space] ⇌ acald [bc] | several | - | - | -
Retina_EX_acald(e)_[bc] | Retina_acald [extracellular space] ⇌ acald [bc] | several | - | - | -
Agland_EX_acald(e)_[bc] | Agland_acald [extracellular space] ⇌ acald [bc] | several | - | - | -
Thyroidgland_EX_acald(e)_[bc] | Thyroidgland_acald [extracellular space] ⇌ acald [bc] | several | - | - | -
Testis_EX_acald(e)_[bc] | Testis_acald [extracellular space] ⇌ acald [bc] | several | - | - | -
Prostate_EX_acald(e)_[bc] | Prostate_acald [extracellular space] ⇌ acald [bc] | several | - | - | -
CD4Tcells_EX_acald(e)_[bc] | CD4Tcells_acald [extracellular space] ⇌ acald [bc] | several | - | - | -
Nkcells_EX_acald(e)_[bc] | Nkcells_acald [extracellular space] ⇌ acald [bc] | several | - | - | -
Monocyte_EX_acald(e)_[bc] | Monocyte_acald [extracellular space] ⇌ acald [bc] | several | - | - | -
Platelet_EX_acald(e)_[bc] | Platelet_acald [extracellular space] ⇌ acald [bc] | several | - | - | -
RBC_EX_acald(e)_[bc] | RBC_acald [extracellular space] ⇌ acald [bc] | several | - | - | -
Stomach_EX_acald(e)_[bc] | Stomach_acald [extracellular space] ⇌ acald [bc] | several | - | - | -
Liver_EX_gua(e)_[bc] | Liver_gua [extracellular space] ⇌ gua [bc] | several | - | - | -
Colon_EX_gua(e)_[bc] | gua [bc] → Colon_gua [extracellular space] | several | - | - | -
Colon_GUAt | Colon_gua [extracellular space] ⇌ Colon_gua [cytosol] | several | - | SLC29A2 | -
Colon_GUAt[luC] | Colon_gua [luC] ⇌ Colon_gua [cytosol] | several | - | SLC29A2 | -
Colon_GUAt[bpC] | Colon_gua [bpC] ⇌ Colon_gua [cytosol] | several | - | SLC29A2 | -
Kidney_EX_gua(e)_[bc] | gua [bc] → Kidney_gua [extracellular space] | several | - | - | -
Kidney_GUAt | Kidney_gua [extracellular space] ⇌ Kidney_gua [cytosol] | several | - | SLC29A2 | -
Kidney_GUAt[bcK] | Kidney_gua [bcK] ⇌ Kidney_gua [cytosol] | several | - | SLC29A2 | -
Kidney_EX_gua(e)_[u] | Kidney_gua [extracellular space] → gua [compartment u] | several | - | - | -
Kidney_EX_gua(e)_[bcK] | Kidney_gua [extracellular space] → Kidney_gua [bcK] | several | - | - | -
Kidney_EX_gua[bcK]_[bc] | Kidney_gua [bcK] → gua [bc] | several | - | - | -
Lung_EX_gua(e)_[bc] | Lung_gua [extracellular space] ⇌ gua [bc] | several | - | - | -
Muscle_EX_gua(e)_[bc] | Muscle_gua [extracellular space] ⇌ gua [bc] | several | - | - | -
BBB_GUA[CSF]upt | gua [bc] → gua [csf] | several | - | - | -
Brain_EX_gua(e)_[csf] | Brain_gua [extracellular space] ⇌ gua [csf] | several | - | - | -
BBB_GUA[CSF]exp | gua [csf] → gua [bc] | several | - | - | -
Heart_EX_gua(e)_[bc] | Heart_gua [extracellular space] ⇌ gua [bc] | several | - | - | -
Testis_EX_gua(e)_[bc] | Testis_gua [extracellular space] ⇌ gua [bc] | several | - | - | -
RBC_EX_gua(e)_[bc] | RBC_gua [extracellular space] ⇌ gua [bc] | several | - | - | -
Liver_EX_phpyr(e)_[bc] | Liver_phpyr [extracellular space] ⇌ phpyr [bc] | several | - | - | -
Colon_EX_phpyr(e)_[bc] | phpyr [bc] → Colon_phpyr [extracellular space] | several | - | - | -
Kidney_EX_phpyr(e)_[bc] | phpyr [bc] → Kidney_phpyr [extracellular space] | several | - | - | -
Kidney_EX_phpyr(e)_[u] | Kidney_phpyr [extracellular space] → phpyr [compartment u] | several | - | - | -
Kidney_EX_phpyr(e)_[bcK] | Kidney_phpyr [extracellular space] → Kidney_phpyr [bcK] | several | - | - | -
Kidney_EX_phpyr[bcK]_[bc] | Kidney_phpyr [bcK] → phpyr [bc] | several | - | - | -
Retina_EX_phpyr(e)_[bc] | Retina_phpyr [extracellular space] ⇌ phpyr [bc] | several | - | - | -
Agland_EX_phpyr(e)_[bc] | Agland_phpyr [extracellular space] ⇌ phpyr [bc] | several | - | - | -
Testis_EX_phpyr(e)_[bc] | Testis_phpyr [extracellular space] ⇌ phpyr [bc] | several | - | - | -
Bcells_EX_phpyr(e)_[bc] | Bcells_phpyr [extracellular space] ⇌ phpyr [bc] | several | - | - | -
RBC_EX_phpyr(e)_[bc] | RBC_phpyr [extracellular space] ⇌ phpyr [bc] | several | - | - | -
BBB_PHPYR[CSF]upt | phpyr [bc] → phpyr [csf] | several | - | - | -
Brain_EX_phpyr(e)_[csf] | Brain_phpyr [extracellular space] ⇌ phpyr [csf] | several | - | - | -
BBB_PHPYR[CSF]exp | phpyr [csf] → phpyr [bc] | several | - | - | -
Thyroidgland_EX_phpyr(e)_[bc] | Thyroidgland_phpyr [extracellular space] ⇌ phpyr [bc] | several | - | - | -
Scord_EX_phpyr(e)_[csf] | Scord_phpyr [extracellular space] ⇌ phpyr [csf] | several | - | - | -
Liver_EX_mhista(e)_[bc] | Liver_mhista [extracellular space] ⇌ mhista [bc] | several | - | - | -
Colon_EX_mhista(e)_[bc] | mhista [bc] → Colon_mhista [extracellular space] | several | - | - | -
Kidney_EX_mhista(e)_[bc] | mhista [bc] → Kidney_mhista [extracellular space] | several | - | - | -
Kidney_EX_mhista(e)_[u] | Kidney_mhista [extracellular space] → mhista [compartment u] | several | - | - | -
Kidney_EX_mhista(e)_[bcK] | Kidney_mhista [extracellular space] → Kidney_mhista [bcK] | several | - | - | -
Kidney_EX_mhista[bcK]_[bc] | Kidney_mhista [bcK] → mhista [bc] | several | - | - | -
Lung_EX_mhista(e)_[bc] | Lung_mhista [extracellular space] ⇌ mhista [bc] | several | - | - | -
Skin_EX_mhista(e)_[bc] | Skin_mhista [extracellular space] ⇌ mhista [bc] | several | - | - | -
Adipocytes_EX_mhista(e)_[bc] | Adipocytes_mhista [extracellular space] ⇌ mhista [bc] | several | - | - | -
Thyroidgland_EX_mhista(e)_[bc] | Thyroidgland_mhista [extracellular space] ⇌ mhista [bc] | several | - | - | -
Prostate_EX_mhista(e)_[bc] | Prostate_mhista [extracellular space] ⇌ mhista [bc] | several | - | - | -
BBB_MHISTA[CSF]upt | mhista [bc] → mhista [csf] | several | - | - | -
BBB_MHISTA[CSF]exp | mhista [csf] → mhista [bc] | several | - | - | -
Liver_EX_im4ac(e)_[bc] | Liver_im4ac [extracellular space] ⇌ im4ac [bc] | several | - | - | -
Kidney_EX_im4ac(e)_[bc] | im4ac [bc] → Kidney_im4ac [extracellular space] | several | - | - | -
Kidney_IM4ACte | Kidney_im4ac [extracellular space] ⇌ Kidney_im4ac [cytosol] | several | - | - | -
Kidney_EX_im4ac(e)_[u] | Kidney_im4ac [extracellular space] → im4ac [compartment u] | several | - | - | -
Kidney_EX_im4ac(e)_[bcK] | Kidney_im4ac [extracellular space] → Kidney_im4ac [bcK] | several | - | - | -
Kidney_EX_im4ac[bcK]_[bc] | Kidney_im4ac [bcK] → im4ac [bc] | several | - | - | -
BBB_IM4AC[CSF]upt | im4ac [bc] → im4ac [csf] | several | - | - | -
Brain_EX_im4ac(e)_[csf] | Brain_im4ac [extracellular space] ⇌ im4ac [csf] | several | - | - | -
BBB_IM4AC[CSF]exp | im4ac [csf] → im4ac [bc] | several | - | - | -
Heart_EX_im4ac(e)_[bc] | Heart_im4ac [extracellular space] ⇌ im4ac [bc] | several | - | - | -
Thyroidgland_EX_im4ac(e)_[bc] | Thyroidgland_im4ac [extracellular space] ⇌ im4ac [bc] | several | - | - | -
Liver_EX_sphgn(e)_[bc] | Liver_sphgn [extracellular space] ⇌ sphgn [bc] | several | - | - | -
Pancreas_EX_sphgn(e)_[bc] | sphgn [bc] → Pancreas_sphgn [extracellular space] | several | - | - | -
Pancreas_SPHGNte | Pancreas_sphgn [extracellular space] ⇌ Pancreas_sphgn [cytosol] | several | - | - | -
Pancreas_SPHGNtr | Pancreas_sphgn [endoplasmic reticulum] ⇌ Pancreas_sphgn [cytosol] | several | - | - | -
Kidney_EX_sphgn(e)_[bc] | sphgn [bc] → Kidney_sphgn [extracellular space] | several | - | - | -
Kidney_SPHGNte | Kidney_sphgn [extracellular space] ⇌ Kidney_sphgn [cytosol] | several | - | - | -
Kidney_SPHGNtr | Kidney_sphgn [endoplasmic reticulum] ⇌ Kidney_sphgn [cytosol] | several | - | - | -
Kidney_SPHGNtg | Kidney_sphgn [cytosol] ⇌ Kidney_sphgn [Golgi apparatus] | several | - | - | -
Kidney_EX_sphgn(e)_[u] | Kidney_sphgn [extracellular space] → sphgn [compartment u] | several | - | - | -
Kidney_EX_sphgn(e)_[bcK] | Kidney_sphgn [extracellular space] → Kidney_sphgn [bcK] | several | - | - | -
Kidney_EX_sphgn[bcK]_[bc] | Kidney_sphgn [bcK] → sphgn [bc] | several | - | - | -
Muscle_EX_sphgn(e)_[bc] | Muscle_sphgn [extracellular space] ⇌ sphgn [bc] | several | - | - | -
Skin_EX_sphgn(e)_[bc] | Skin_sphgn [extracellular space] ⇌ sphgn [bc] | several | - | - | -
Adipocytes_EX_sphgn(e)_[bc] | Adipocytes_sphgn [extracellular space] ⇌ sphgn [bc] | several | - | - | -
Retina_EX_sphgn(e)_[bc] | Retina_sphgn [extracellular space] ⇌ sphgn [bc] | several | - | - | -
Agland_EX_sphgn(e)_[bc] | Agland_sphgn [extracellular space] ⇌ sphgn [bc] | several | - | - | -
Prostate_EX_sphgn(e)_[bc] | Prostate_sphgn [extracellular space] ⇌ sphgn [bc] | several | - | - | -
Bcells_EX_sphgn(e)_[bc] | Bcells_sphgn [extracellular space] ⇌ sphgn [bc] | several | - | - | -
Nkcells_EX_sphgn(e)_[bc] | Nkcells_sphgn [extracellular space] ⇌ sphgn [bc] | several | - | - | -
RBC_EX_sphgn(e)_[bc] | RBC_sphgn [extracellular space] ⇌ sphgn [bc] | several | - | - | -
BBB_SPHGN[CSF]upt | sphgn [bc] → sphgn [csf] | several | - | - | -
Brain_EX_sphgn(e)_[csf] | Brain_sphgn [extracellular space] ⇌ sphgn [csf] | several | - | - | -
BBB_SPHGN[CSF]exp | sphgn [csf] → sphgn [bc] | several | - | - | -
Spleen_EX_sphgn(e)_[bc] | Spleen_sphgn [extracellular space] ⇌ sphgn [bc] | several | - | - | -
Stomach_EX_sphgn(e)_[bc] | Stomach_sphgn [extracellular space] ⇌ sphgn [bc] | several | - | - | -
Liver_EX_gm1_hs(e)_[bc] | Liver_gm1_hs [extracellular space] ⇌ gm1_hs [bc] | several | - | - | -
Colon_EX_gm1_hs(e)_[bc] | gm1_hs [bc] → Colon_gm1_hs [extracellular space] | several | - | - | -
Colon_GM1tl | Colon_gm1_hs [extracellular space] → Colon_gm1_hs [compartment l] | several | - | - | -
Gall_EX_gm1_hs(e)_[bc] | gm1_hs [bc] → Gall_gm1_hs [extracellular space] | several | - | - | -
Gall_GM1tl | Gall_gm1_hs [extracellular space] → Gall_gm1_hs [compartment l] | several | - | - | -
Pancreas_EX_gm1_hs(e)_[bc] | gm1_hs [bc] → Pancreas_gm1_hs [extracellular space] | several | - | - | -
Pancreas_GM1tl | Pancreas_gm1_hs [extracellular space] → Pancreas_gm1_hs [compartment l] | several | - | - | -
Lung_EX_gm1_hs(e)_[bc] | Lung_gm1_hs [extracellular space] ⇌ gm1_hs [bc] | several | - | - | -
Skin_EX_gm1_hs(e)_[bc] | Skin_gm1_hs [extracellular space] ⇌ gm1_hs [bc] | several | - | - | -
Adipocytes_EX_gm1_hs(e)_[bc] | Adipocytes_gm1_hs [extracellular space] ⇌ gm1_hs [bc] | several | - | - | -
Retina_EX_gm1_hs(e)_[bc] | Retina_gm1_hs [extracellular space] ⇌ gm1_hs [bc] | several | - | - | -
Heart_EX_gm1_hs(e)_[bc] | Heart_gm1_hs [extracellular space] ⇌ gm1_hs [bc] | several | - | - | -
Agland_EX_gm1_hs(e)_[bc] | Agland_gm1_hs [extracellular space] ⇌ gm1_hs [bc] | several | - | - | -
Urinarybladder_EX_gm1_hs(e)_[bc] | Urinarybladder_gm1_hs [extracellular space] ⇌ gm1_hs [bc] | several | - | - | -
Pthyroidgland_EX_gm1_hs(e)_[bc] | Pthyroidgland_gm1_hs [extracellular space] ⇌ gm1_hs [bc] | several | - | - | -
Stomach_EX_gm1_hs(e)_[bc] | Stomach_gm1_hs [extracellular space] ⇌ gm1_hs [bc] | several | - | - | -
Testis_EX_gm1_hs(e)_[bc] | Testis_gm1_hs [extracellular space] ⇌ gm1_hs [bc] | several | - | - | -
Prostate_EX_gm1_hs(e)_[bc] | Prostate_gm1_hs [extracellular space] ⇌ gm1_hs [bc] | several | - | - | -
CD4Tcells_EX_gm1_hs(e)_[bc] | CD4Tcells_gm1_hs [extracellular space] ⇌ gm1_hs [bc] | several | - | - | -
Nkcells_EX_gm1_hs(e)_[bc] | Nkcells_gm1_hs [extracellular space] ⇌ gm1_hs [bc] | several | - | - | -
RBC_EX_gm1_hs(e)_[bc] | RBC_gm1_hs [extracellular space] ⇌ gm1_hs [bc] | several | - | - | -
Kidney_EX_gm1_hs(e)_[bc] | gm1_hs [bc] → Kidney_gm1_hs [extracellular space] | several | - | - | -
Kidney_GM1tl | Kidney_gm1_hs [extracellular space] → Kidney_gm1_hs [compartment l] | several | - | - | -
Kidney_EX_gm1_hs(e)_[bcK] | Kidney_gm1_hs [extracellular space] → Kidney_gm1_hs [bcK] | several | - | - | -
Kidney_EX_gm1_hs[bcK]_[bc] | Kidney_gm1_hs [bcK] → gm1_hs [bc] | several | - | - | -
BBB_GM1_HS[CSF]upt | gm1_hs [bc] → gm1_hs [csf] | several | - | - | -
Brain_EX_gm1_hs(e)_[csf] | Brain_gm1_hs [extracellular space] ⇌ gm1_hs [csf] | several | - | - | -
BBB_GM1_HS[CSF]exp | gm1_hs [csf] → gm1_hs [bc] | several | - | - | -
Spleen_EX_gm1_hs(e)_[bc] | Spleen_gm1_hs [extracellular space] ⇌ gm1_hs [bc] | several | - | - | -
Scord_EX_gm1_hs(e)_[csf] | Scord_gm1_hs [extracellular space] ⇌ gm1_hs [csf] | several | - | - | -
Kidney_EX_gm1_hs(e)_[u] | Kidney_gm1_hs [extracellular space] → gm1_hs [compartment u] | several | - | - | -
Liver_EX_caproic(e)_[bc] | Liver_caproic [extracellular space] ⇌ caproic [bc] | several | - | - | -
Colon_EX_caproic(e)_[bc] | caproic [bc] → Colon_caproic [extracellular space] | several | - | - | -
Colon_HMR_0167 | Colon_caproic [extracellular space] ⇌ Colon_caproic [cytosol] | several | - | SLC27A6 or FABP3 or SLC27A1 or CD36 or SLC27A3 or FABP2 or FABP1 or FABP7 or FABP5 or SLC27A4 or FABP6 or FABP4 or FABP12 or FABP9 | -
Pancreas_EX_caproic(e)_[bc] | caproic [bc] → Pancreas_caproic [extracellular space] | several | - | - | -
Pancreas_HMR_0167 | Pancreas_caproic [extracellular space] ⇌ Pancreas_caproic [cytosol] | several | - | SLC27A6 or FABP3 or SLC27A1 or CD36 or SLC27A3 or FABP2 or FABP1 or FABP7 or FABP5 or SLC27A4 or FABP6 or FABP4 or FABP12 or FABP9 | -
Kidney_EX_caproic(e)_[bc] | caproic [bc] → Kidney_caproic [extracellular space] | several | - | - | -
Kidney_HMR_0167 | Kidney_caproic [extracellular space] ⇌ Kidney_caproic [cytosol] | several | - | SLC27A6 or FABP3 or SLC27A1 or CD36 or SLC27A3 or FABP2 or FABP1 or FABP7 or FABP5 or SLC27A4 or FABP6 or FABP4 or FABP12 or FABP9 | -
Kidney_HMR_0167[bcK] | Kidney_caproic [bcK] ⇌ Kidney_caproic [cytosol] | several | - | SLC27A6 or FABP3 or SLC27A1 or CD36 or SLC27A3 or FABP2 or FABP1 or FABP7 or FABP5 or SLC27A4 or FABP6 or FABP4 or FABP12 or FABP9 | -
Kidney_EX_caproic(e)_[u] | Kidney_caproic [extracellular space] → caproic [compartment u] | several | - | - | -
Kidney_EX_caproic(e)_[bcK] | Kidney_caproic [extracellular space] → Kidney_caproic [bcK] | several | - | - | -
Kidney_EX_caproic[bcK]_[bc] | Kidney_caproic [bcK] → caproic [bc] | several | - | - | -
BBB_CAPROIC[CSF]upt | caproic [bc] → caproic [csf] | several | - | - | -
Brain_EX_caproic(e)_[csf] | Brain_caproic [extracellular space] ⇌ caproic [csf] | several | - | - | -
BBB_CAPROIC[CSF]exp | caproic [csf] → caproic [bc] | several | - | - | -
Lung_EX_caproic(e)_[bc] | Lung_caproic [extracellular space] ⇌ caproic [bc] | several | - | - | -
Muscle_EX_caproic(e)_[bc] | Muscle_caproic [extracellular space] ⇌ caproic [bc] | several | - | - | -
Skin_EX_caproic(e)_[bc] | Skin_caproic [extracellular space] ⇌ caproic [bc] | several | - | - | -
Adipocytes_EX_caproic(e)_[bc] | Adipocytes_caproic [extracellular space] ⇌ caproic [bc] | several | - | - | -
Retina_EX_caproic(e)_[bc] | Retina_caproic [extracellular space] ⇌ caproic [bc] | several | - | - | -
Heart_EX_caproic(e)_[bc] | Heart_caproic [extracellular space] ⇌ caproic [bc] | several | - | - | -
Agland_EX_caproic(e)_[bc] | Agland_caproic [extracellular space] ⇌ caproic [bc] | several | - | - | -
Urinarybladder_EX_caproic(e)_[bc] | Urinarybladder_caproic [extracellular space] ⇌ caproic [bc] | several | - | - | -
Testis_EX_caproic(e)_[bc] | Testis_caproic [extracellular space] ⇌ caproic [bc] | several | - | - | -
Monocyte_EX_caproic(e)_[bc] | Monocyte_caproic [extracellular space] ⇌ caproic [bc] | several | - | - | -
Platelet_EX_caproic(e)_[bc] | Platelet_caproic [extracellular space] ⇌ caproic [bc] | several | - | - | -
Spleen_EX_caproic(e)_[bc] | Spleen_caproic [extracellular space] ⇌ caproic [bc] | several | - | - | -
Gall_10FTHFtm | Gall_10fthf [cytosol] ⇌ Gall_10fthf [mitochondrion] | several | - | - | -
Gall_5ADTSTSTERONEtr | Gall_5adtststerone [endoplasmic reticulum] ⇌ Gall_5adtststerone [cytosol] | several | - | - | -
Gall_5ADTSTSTERONEte[bpG] | Gall_5adtststerone [bpG] ⇌ Gall_5adtststerone [cytosol] | several | - | - | -
Gall_7THFtm | Gall_7thf [mitochondrion] → Gall_7thf [cytosol] | several | - | - | -
Gall_ACCOAtr | Gall_accoa [cytosol] ⇌ Gall_accoa [endoplasmic reticulum] | several | - | SLC33A1 | -
Gall_ACGALtlg | Gall_acgal [Golgi apparatus] ⇌ Gall_acgal [cytosol] | several | - | - | -
Gall_ACGALtly | Gall_acgal [compartment l] → Gall_acgal [cytosol] | several | - | - | -
Gall_ACGAMtly | Gall_acgam [compartment l] → Gall_acgam [cytosol] | several | - | - | -
Gall_ACGBGBSIDEtg | Gall_acgbgbside_hs [cytosol] ⇌ Gall_acgbgbside_hs [Golgi apparatus] | several | - | - | -
Gall_ACGBGBSIDEtl | Gall_acgbgbside_hs [cytosol] ⇌ Gall_acgbgbside_hs [compartment l] | several | - | - | -
Gall_ACNACNGAL14ACGLCGALGLUSIDEtg | Gall_acnacngal14acglcgalgluside_hs [Golgi apparatus] ⇌ Gall_acnacngal14acglcgalgluside_hs [cytosol] | several | - | - | -
Gall_ACNACNGAL14ACGLCGALGLUSIDEte[bpG] | Gall_acnacngal14acglcgalgluside_hs [bpG] ⇌ Gall_acnacngal14acglcgalgluside_hs [cytosol] | several | - | - | -
Gall_AMETt2m | Gall_amet [cytosol] + Gall_ahcys [mitochondrion] ⇌ Gall_ahcys [cytosol] + Gall_amet [mitochondrion] | several | - | SLC25A26 or SLC25A26 or SLC25A26 | -
Gall_ARACHDCOAtx | Gall_arachdcoa [cytosol] ⇌ Gall_arachdcoa [compartment x] | several | - | - | -
Gall_BALAtmr | Gall_ala_B [cytosol] ⇌ Gall_ala_B [mitochondrion] | several | - | - | -
Gall_CERT2rt | Gall_gluside_hs [cytosol] ⇌ Gall_gluside_hs [endoplasmic reticulum] | several | - | CERT1 | -
Gall_CMPACNAtg | Gall_cmp [Golgi apparatus] + Gall_cmpacna [cytosol] ⇌ Gall_cmp [cytosol] + Gall_cmpacna [Golgi apparatus] | several | - | SLC35A1 | -
Gall_DECDPtm | Gall_decdp [cytosol] ⇌ Gall_decdp [mitochondrion] | several | - | - | -
Gall_DHEAtr | Gall_dhea [endoplasmic reticulum] ⇌ Gall_dhea [cytosol] | several | - | - | -
Gall_DNDPt37m | Gall_dtdp [mitochondrion] + Gall_dutp [cytosol] → Gall_dtdp [cytosol] + Gall_dutp [mitochondrion] | several | - | SLC25A19 | -
Gall_DOLGLCP_Lter | 0.1 Gall_dolglcp_L [cytosol] → 0.1 Gall_dolglcp_L [endoplasmic reticulum] | several | - | - | -
Gall_DOLICHOL_Lter | 0.1 Gall_dolichol_L [endoplasmic reticulum] ⇌ 0.1 Gall_dolichol_L [cytosol] | several | - | - | -
Gall_HMR_9720[bdG] | Gall_dolichol_L [cytosol] → Gall_dolichol_L [bdG] | several | - | - | -
Gall_EX_dolichol_L[bdG]_[bd] | Gall_dolichol_L [bdG] ⇌ dolichol_L [bd] | several | - | - | -
BileDuct_EX_dolichol_L[bd]_[luSI] | dolichol_L [bd] → dolichol_L [luSI] | several | - | - | - Closed in the default model.
SI_EX_dolichol_L[luSI]_[luLI] | dolichol_L [luSI] → dolichol_L [luLI] | several | - | - | -
LI_EX_dolichol_L[luLI]_[fe] | dolichol_L [luLI] → dolichol_L [fe] | several | - | - | -
Gall_ESTRIOLtr | Gall_estriol [endoplasmic reticulum] ⇌ Gall_estriol [cytosol] | several | - | - | -
Gall_ESTRONEtr | Gall_estrone [endoplasmic reticulum] ⇌ Gall_estrone [cytosol] | several | - | - | -
Gall_FADH2tx | Gall_fadh2 [cytosol] ⇌ Gall_fadh2 [compartment x] | several | - | - | -
Gall_FADtx | Gall_fad [cytosol] ⇌ Gall_fad [compartment x] | several | - | - | -
Gall_FUCACNGALACGLCGALGLUSIDEtg | Gall_fucacngalacglcgalgluside_hs [Golgi apparatus] ⇌ Gall_fucacngalacglcgalgluside_hs [cytosol] | several | - | - | -
Gall_FUCACNGALACGLCGALGLUSIDEte[bpG] | Gall_fucacngalacglcgalgluside_hs [bpG] ⇌ Gall_fucacngalacglcgalgluside_hs [cytosol] | several | - | - | -
Gall_GALGALFUCFUCGALACGLCGALACGLCGAL14ACGLCGALGLUSIDEtg | Gall_galgalfucfucgalacglcgalacglcgal14acglcgalgluside_hs [Golgi apparatus] ⇌ Gall_galgalfucfucgalacglcgalacglcgal14acglcgalgluside_hs [cytosol] | several | - | - | -
Gall_GALGALFUCFUCGALACGLCGALACGLCGAL14ACGLCGALGLUSIDEte[bpG] | Gall_galgalfucfucgalacglcgalacglcgal14acglcgalgluside_hs [bpG] ⇌ Gall_galgalfucfucgalacglcgalacglcgal14acglcgalgluside_hs [cytosol] | several | - | - | -
Gall_GALSIDEtg | Gall_galside_hs [cytosol] ⇌ Gall_galside_hs [Golgi apparatus] | several | - | - | -
Gall_GALtly | Gall_gal [compartment l] → Gall_gal [cytosol] | several | - | - | -
Gall_GBSIDEtl | Gall_gbside_hs [cytosol] ⇌ Gall_gbside_hs [compartment l] | several | - | - | -
Gall_GLCMter | Gall_glc_D [endoplasmic reticulum] → Gall_glc_D [extracellular space] | several | - | - | -
Gall_GLXtm | Gall_glx [cytosol] ⇌ Gall_glx [mitochondrion] | several | - | - | -
Gall_GLYC3Ptm | Gall_glyc3p [cytosol] → Gall_glyc3p [mitochondrion] | several | - | - | -
Gall_GTHRDtr | Gall_gthrd [cytosol] ⇌ Gall_gthrd [endoplasmic reticulum] | several | - | - | -
Gall_HMGCOAtx | Gall_hmgcoa [cytosol] ⇌ Gall_hmgcoa [compartment x] | several | - | - | -
Gall_HSAT1ly | Gall_accoa [cytosol] + Gall_hs_deg2 [compartment l] → Gall_coa [cytosol] + Gall_h [compartment l] + Gall_hs_deg3 [compartment l] | several | - | - | -
Gall_COAtm | Gall_coa [cytosol] ⇌ Gall_coa [mitochondrion] | several | - | SLC25A16 | -
Gall_COAtr | Gall_coa [cytosol] ⇌ Gall_coa [endoplasmic reticulum] | several | - | - | -
Gall_HSAT2ly | Gall_accoa [cytosol] + Gall_hs_deg7 [compartment l] → Gall_coa [cytosol] + Gall_h [compartment l] + Gall_hs_deg8 [compartment l] | several | - | - | -
Gall_HSAT3ly | Gall_accoa [cytosol] + Gall_hs_deg13 [compartment l] → Gall_coa [cytosol] + Gall_h [compartment l] + Gall_hs_deg14 [compartment l] | several | - | - | -
Gall_HSAT4ly | Gall_accoa [cytosol] + Gall_hs_deg19 [compartment l] → Gall_coa [cytosol] + Gall_h [compartment l] + Gall_hs_deg20 [compartment l] | several | - | - | -
Gall_LEUKTRD4tr | Gall_leuktrD4 [cytosol] ⇌ Gall_leuktrD4 [endoplasmic reticulum] | several | - | - | -
Gall_NADPHtru | Gall_nadph [cytosol] → Gall_nadph [endoplasmic reticulum] | several | - | - | -
Gall_NADPHtxu | Gall_nadph [cytosol] → Gall_nadph [compartment x] | several | - | - | -
Gall_NADPtru | Gall_nadp [endoplasmic reticulum] → Gall_nadp [cytosol] | several | - | - | -
Gall_NADPtxu | Gall_nadp [compartment x] → Gall_nadp [cytosol] | several | - | - | -
Gall_O2St | Gall_o2s [cytosol] ⇌ Gall_o2s [extracellular space] | several | - | - | -
Gall_EX_o2s(e)_[bc] | Gall_o2s [extracellular space] → Superoxide anion [bc] | several | - | - | -
Gall_OCCOAtx | Gall_occoa [cytosol] ⇌ Gall_occoa [compartment x] | several | - | - | -
Gall_PAPStg | Gall_paps [cytosol] ⇌ Gall_paps [Golgi apparatus] | several | - | SLC35B2 | -
Gall_PAPtg | Gall_pap [Golgi apparatus] → Gall_pap [cytosol] | several | - | - | -
Gall_PCHOL_HStg | Gall_pchol_hs [cytosol] ⇌ Gall_pchol_hs [Golgi apparatus] | several | - | - | -
Gall_PCREATtmdiffir | Gall_pcreat [mitochondrion] → Gall_pcreat [cytosol] | several | - | - | -
Gall_PHEMEtm | Gall_pheme [mitochondrion] ⇌ Gall_pheme [cytosol] | several | - | - | -
Gall_PPPG9tm | Gall_pppg9 [cytosol] ⇌ Gall_pppg9 [mitochondrion] | several | - | - | -
Gall_RAtn3 | Gall_13_cis_retn [cytosol] ⇌ Gall_13_cis_retn [nucleus] | several | - | - | -
Gall_Rtotaltl | Gall_Rtotal [cytosol] ⇌ Gall_Rtotal [compartment l] | several | - | - | -
Gall_SARCStp | Gall_sarcs [cytosol] → Gall_sarcs [compartment x] | several | - | - | -
Gall_Ser_Thrtg | Gall_Ser_Thr [Golgi apparatus] ⇌ Gall_Ser_Thr [compartment l] | several | - | - | -
Gall_SGALSIDEtg | Gall_sgalside_hs [cytosol] ⇌ Gall_sgalside_hs [Golgi apparatus] | several | - | - | -
Gall_SGALSIDEtl | Gall_sgalside_hs [cytosol] ⇌ Gall_sgalside_hs [compartment l] | several | - | - | -
Gall_SPHGNtr | Gall_sphgn [endoplasmic reticulum] ⇌ Gall_sphgn [cytosol] | several | - | - | -
Gall_SPHGNte[bpG] | Gall_sphgn [bpG] ⇌ Gall_sphgn [cytosol] | several | - | - | -
Gall_SPHINGStl | Gall_sphings [cytosol] ⇌ Gall_sphings [compartment l] | several | - | - | -
Gall_SPHINGStr | Gall_sphings [cytosol] ⇌ Gall_sphings [endoplasmic reticulum] | several | - | - | -
Gall_SPHMYLNtg | Gall_sphmyln_hs [cytosol] ⇌ Gall_sphmyln_hs [Golgi apparatus] | several | - | - | -
Gall_THFtm | Gall_thf [cytosol] ⇌ Gall_thf [mitochondrion] | several | - | - | -
Gall_UDPACGALtl | Gall_udpacgal [cytosol] ⇌ Gall_udpacgal [compartment l] | several | - | - | -
Gall_UDPXYLter | Gall_ump [endoplasmic reticulum] + Gall_udpxyl [cytosol] ⇌ Gall_ump [cytosol] + Gall_udpxyl [endoplasmic reticulum] | several | - | - | -
Gall_UDPGALtg | Gall_udpgal [cytosol] + Gall_ump [Golgi apparatus] ⇌ Gall_udpgal [Golgi apparatus] + Gall_ump [cytosol] | several | - | SLC35A2 | -
Gall_UDPGLCAtg | Gall_udpglcur [Golgi apparatus] + Gall_ump [cytosol] ⇌ Gall_udpglcur [cytosol] + Gall_ump [Golgi apparatus] | several | - | - | -
Gall_UDPGLCURtr[bdG] | Gall_udpglcur [bdG] ⇌ Gall_udpglcur [cytosol] | several | - | - | -
Gall_HAS1[bpG] | Gall_uacgam [cytosol] + Gall_udpglcur [cytosol] → 2 Gall_h [cytosol] + 2 Gall_udp [cytosol] + Gall_ha_pre1 [bpG] | several | - | HAS3 or HAS1 or HAS3 or HAS2 | -
Gall_HAS2[bpG] | Gall_uacgam [cytosol] + Gall_udpglcur [cytosol] + Gall_ha_pre1 [bpG] → 2 Gall_h [cytosol] + 2 Gall_udp [cytosol] + Gall_ha [bpG] | several | - | HAS3 or HAS1 or HAS3 or HAS2 | -
Gall_HAtly[bpG] | Gall_ha [bpG] → Gall_ha [compartment l] | several | - | - | -
Gall_EX_ha[bpG]_[bp] | Gall_ha [bpG] → ha [bp] | several | - | - | -
Gall_UDPtl | Gall_udp [cytosol] ⇌ Gall_udp [compartment l] | several | - | - | -
Gall_EX_ha_pre1[bpG]_[bp] | Gall_ha_pre1 [bpG] → ha_pre1 [bp] | several | - | - | -
Gall_UDPXYLtg | Gall_ump [Golgi apparatus] + Gall_udpxyl [cytosol] ⇌ Gall_ump [cytosol] + Gall_udpxyl [Golgi apparatus] | several | - | SLC35B4 | -
Gall_UGALNACtg | Gall_ump [Golgi apparatus] + Gall_udpacgal [cytosol] ⇌ Gall_udpacgal [Golgi apparatus] + Gall_ump [cytosol] | several | - | SLC35A2 | -
Gall_UGLCNACtg | Gall_uacgam [cytosol] + Gall_ump [Golgi apparatus] ⇌ Gall_uacgam [Golgi apparatus] + Gall_ump [cytosol] | several | - | SLC35D2 | -
Gall_XOL27OHtm | Gall_xol27oh [endoplasmic reticulum] ⇌ Gall_xol27oh [mitochondrion] | several | - | - | -
Gall_XOL27OHtmc | Gall_xol27oh [mitochondrion] ⇌ Gall_xol27oh [cytosol] | several | - | - | -
Gall_XOL7AONEtr | Gall_xol7aone [cytosol] ⇌ Gall_xol7aone [endoplasmic reticulum] | several | - | - | -
Gall_XOLDIOLONEt | Gall_xoldiolone [cytosol] ⇌ Gall_xoldiolone [endoplasmic reticulum] | several | - | - | -
Gall_XOLTRI24tc | Gall_xoltri24 [endoplasmic reticulum] ⇌ Gall_xoltri24 [cytosol] | several | - | - | -
Gall_XOLTRI24te[bdG] | Gall_xoltri24 [cytosol] ⇌ Gall_xoltri24 [bdG] | several | - | - | -
Gall_XOLTRI27tc | Gall_xoltri27 [endoplasmic reticulum] ⇌ Gall_xoltri27 [cytosol] | several | - | - | -
Gall_XOLTRI27te[bdG] | Gall_xoltri27 [cytosol] ⇌ Gall_xoltri27 [bdG] | several | - | - | -
Gall_XSERtg | Gall_xser [endoplasmic reticulum] → Gall_xser [Golgi apparatus] | several | - | - | -
Gall_XYLtly | Gall_xyl_D [compartment l] → Gall_xyl_D [cytosol] | several | - | - | -
Gall_XYLt[bpG] | Gall_xyl_D [bpG] ⇌ Gall_xyl_D [cytosol] | several | - | - | -
Gall_r0801 | Gall_gtp [cytosol] + Gall_gdp [mitochondrion] ⇌ Gall_gdp [cytosol] + Gall_gtp [mitochondrion] | several | - | SLC25A6 | -
Gall_GDPtg | Gall_gdp [cytosol] ⇌ Gall_gdp [Golgi apparatus] | several | - | - | -
Gall_r0818 | Gall_dump [mitochondrion] → Gall_dump [cytosol] | several | - | - | -
Gall_r0841 | Gall_ru5p_D [cytosol] ⇌ Gall_ru5p_D [endoplasmic reticulum] | several | - | - | -
Gall_r0907 | Gall_ptrc [mitochondrion] ⇌ Gall_ptrc [cytosol] | several | - | - | -
Gall_r0934 | Gall_taur [cytosol] → Gall_taur [compartment x] | several | - | SLC6A6 | -
Gall_r0954 | Gall_mev_R [cytosol] ⇌ Gall_mev_R [compartment x] | several | - | SLC16A1 | -
Gall_r1051 | Gall_chsterol [compartment l] ⇌ Gall_chsterol [endoplasmic reticulum] | several | - | - | -
Gall_r1117 | Gall_dtmp [cytosol] ⇌ Gall_dtmp [mitochondrion] | several | - | - | -
Gall_r1292 | Gall_ppcoa [cytosol] ⇌ Gall_ppcoa [compartment x] | several | - | - | -
Gall_r1468 | Gall_hdcoa [cytosol] ⇌ Gall_hdcoa [mitochondrion] | several | - | - | -
Gall_r2472 | Gall_pi [mitochondrion] + Gall_glyc3p [cytosol] → Gall_pi [cytosol] + Gall_glyc3p [mitochondrion] | several | - | SLC37A1 | -
Gall_r2473 | Gall_pi [endoplasmic reticulum] + Gall_g6p [cytosol] → Gall_pi [cytosol] + Gall_g6p [endoplasmic reticulum] | several | - | SLC37A4 | -
Gall_3HBCOARc | Gall_3hbcoa_R [mitochondrion] ⇌ Gall_3hbcoa_R [cytosol] | several | - | DBI | -
Gall_C142ACBP | Gall_3ttetddcoa [mitochondrion] ⇌ Gall_3ttetddcoa [cytosol] | several | - | DBI | -
Gall_C4tmc | Gall_c4crn [cytosol] ⇌ Gall_c4crn [mitochondrion] | several | - | SLC25A20 | -
Gall_DATPtm | Gall_datp [cytosol] → Gall_datp [mitochondrion] | several | - | - | -
Gall_DCTPtm | Gall_dctp [cytosol] → Gall_dctp [mitochondrion] | several | - | - | -
Gall_DGTPtm | Gall_dgtp [cytosol] → Gall_dgtp [mitochondrion] | several | - | - | -
Gall_DHAPtc | Gall_dhap [mitochondrion] → Gall_dhap [cytosol] | several | - | - | -
Gall_FRDPtcr | Gall_frdp [cytosol] ⇌ Gall_frdp [endoplasmic reticulum] | several | - | - | -
Gall_GLYCLTtm | Gall_glyclt [mitochondrion] ⇌ Gall_glyclt [cytosol] | several | - | - | -
Gall_LHCYSTINt | Gall_Lhcystin [cytosol] ⇌ Gall_Lhcystin [extracellular space] | several | - | - | -
Gall_PA_HStm | Gall_pa_hs [cytosol] ⇌ Gall_pa_hs [mitochondrion] | several | - | - | -
Gall_GNCORE2t | Gall_gncore2 [Golgi apparatus] ⇌ Gall_gncore2 [cytosol] | several | - | - | -
Gall_GNCORE2te[bdG] | Gall_gncore2 [cytosol] ⇌ Gall_gncore2 [bdG] | several | - | - | -
Gall_PGP_hs_tm | Gall_pgp_hs [mitochondrion] ⇌ Gall_pgp_hs [cytosol] | several | - | - | -
Gall_PROSTGE2t2r | Gall_prostge2 [endoplasmic reticulum] ⇌ Gall_prostge2 [cytosol] | several | - | - | -
Gall_PROSTGE2t2m | Gall_prostge2 [mitochondrion] ⇌ Gall_prostge2 [cytosol] | several | - | - | -
Gall_CO2t | Gall_co2 [extracellular space] ⇌ Gall_co2 [cytosol] | several | - | - | -
Gall_CO2ter | Gall_co2 [cytosol] ⇌ Gall_co2 [endoplasmic reticulum] | several | - | - | -
Gall_CO2tg | Gall_co2 [cytosol] ⇌ Gall_co2 [Golgi apparatus] | several | - | - | -
Gall_CO2tm | Gall_co2 [cytosol] ⇌ Gall_co2 [mitochondrion] | several | - | - | -
Gall_CO2t[bdG] | Gall_co2 [bdG] ⇌ Gall_co2 [cytosol] | several | - | - | -
Gall_CO2tp | Gall_co2 [cytosol] ⇌ Gall_co2 [compartment x] | several | - | - | -
Gall_2M3OVACtm | Gall_2m3ovac [mitochondrion] → Gall_2m3ovac [cytosol] | several | - | - | -
Gall_34DHOXMANDte | Gall_34dhoxmand [cytosol] ⇌ Gall_34dhoxmand [extracellular space] | several | - | SLC22A8 or SLC22A6 | -
Gall_4HBZtm | Gall_4hbz [mitochondrion] ⇌ Gall_4hbz [cytosol] | several | - | - | -
Gall_4HBZte[bdG] | Gall_4hbz [cytosol] → Gall_4hbz [bdG] | several | - | - | -
Gall_LANOSTtr | Gall_lanost [endoplasmic reticulum] → Gall_lanost [cytosol] | several | - | - | -
Gall_LANOSTte[bdG] | Gall_lanost [cytosol] → Gall_lanost [bdG] | several | - | - | -
Gall_DAG_HStg | Gall_dag_hs [Golgi apparatus] → Gall_dag_hs [cytosol] | several | - | - | -
Gall_DHCRMter | Gall_dhcrm_hs [cytosol] → Gall_dhcrm_hs [endoplasmic reticulum] | several | - | - | -
Gall_GALSIDEter | Gall_galside_hs [cytosol] ⇌ Gall_galside_hs [endoplasmic reticulum] | several | - | - | -
Gall_Rtotalter | Gall_Rtotal [cytosol] ⇌ Gall_Rtotal [endoplasmic reticulum] | several | - | - | -
Gall_HMR_1331 | Gall_prostgd2 [cytosol] ⇌ Gall_prostgd2 [endoplasmic reticulum] | several | - | - | -
Gall_HMR_1630 | Gall_cholcoar [cytosol] ⇌ Gall_cholcoar [mitochondrion] | several | - | CYP8B1 | -
Gall_HMR_1701 | Gall_dhcholestancoa [cytosol] ⇌ Gall_dhcholestancoa [compartment x] | several | - | - | -
Gall_HMR_3106 | Gall_accoa [cytosol] ⇌ Gall_accoa [compartment x] | several | - | - | -
Gall_HMR_6385 | Gall_udpgal [cytosol] + Gall_ump [endoplasmic reticulum] → Gall_ump [cytosol] + Gall_udpgal [endoplasmic reticulum] | several | - | SLC35A2 | -
Gall_HMR_7198 | Gall_Ser_Gly_Ala_X_Gly [compartment l] ⇌ Gall_Ser_Gly_Ala_X_Gly [endoplasmic reticulum] | several | - | - | -
Gall_HMR_8776 | Gall_hpyr [cytosol] ⇌ Gall_hpyr [mitochondrion] | several | - | - | -
Gall_HMR_9627 | Gall_galgluside_hs [endoplasmic reticulum] ⇌ Gall_galgluside_hs [cytosol] | several | - | - | -
Gall_GALGLUSIDEtg | Gall_galgluside_hs [cytosol] ⇌ Gall_galgluside_hs [Golgi apparatus] | several | - | - | -
Gall_GALGLUSIDEtl | Gall_galgluside_hs [cytosol] ⇌ Gall_galgluside_hs [compartment l] | several | - | - | -
Gall_HMR_9680 | Gall_oaa [compartment x] ⇌ Gall_oaa [cytosol] | several | - | - | -
Gall_2M3HVACte[bdG] | Gall_2m3hvac [cytosol] → Gall_2m3hvac [bdG] | several | - | - | -
Gall_EX_2m3hvac[bdG]_[bd] | Gall_2m3hvac [bdG] ⇌ 2m3hvac [bd] | several | - | - | -
BileDuct_EX_2m3hvac[bd]_[luSI] | 2m3hvac [bd] → 2m3hvac [luSI] | several | - | - | - Closed in the default model.
SI_EX_2m3hvac[luSI]_[luLI] | 2m3hvac [luSI] → 2m3hvac [luLI] | several | - | - | -
LI_EX_2m3hvac[luLI]_[fe] | 2m3hvac [luLI] → 2m3hvac [fe] | several | - | - | -
Gall_3MOX4HOXMte[bdG] | Gall_3mox4hoxm [cytosol] → Gall_3mox4hoxm [bdG] | several | - | - | -
Gall_EX_3mox4hoxm[bdG]_[bd] | Gall_3mox4hoxm [bdG] ⇌ 3mox4hoxm [bd] | several | - | - | -
BileDuct_EX_3mox4hoxm[bd]_[luSI] | 3mox4hoxm [bd] → 3mox4hoxm [luSI] | several | - | - | - Closed in the default model.
SI_EX_3mox4hoxm[luSI]_[luLI] | 3mox4hoxm [luSI] → 3mox4hoxm [luLI] | several | - | - | -
LI_EX_3mox4hoxm[luLI]_[fe] | 3mox4hoxm [luLI] → 3mox4hoxm [fe] | several | - | - | -
Gall_ARACHt[bdG] | Gall_arach [bdG] ⇌ Gall_arach [cytosol] | several | - | - | -
Gall_BCRNe[bdG] | Gall_3bcrn [cytosol] → Gall_3bcrn [bdG] | several | - | - | -
Gall_C142OHe[bdG] | Gall_3ttetddcoacrn [cytosol] → Gall_3ttetddcoacrn [bdG] | several | - | - | -
Gall_CE1261t[bdG] | Gall_CE1261 [cytosol] ⇌ Gall_CE1261 [bdG] | several | - | - | -
Gall_EX_CE1261[bdG]_[bd] | Gall_CE1261 [bdG] → CE1261 [bd] | several | - | - | -
BileDuct_EX_CE1261[bd]_[luSI] | CE1261 [bd] → CE1261 [luSI] | several | - | - | - Closed in the default model.
SI_EX_CE1261[luSI]_[luLI] | CE1261 [luSI] → CE1261 [luLI] | several | - | - | -
LI_EX_CE1261[luLI]_[fe] | CE1261 [luLI] → CE1261 [fe] | several | - | - | -
Gall_DXTRNt[bdG] | Gall_dxtrn [cytosol] ⇌ Gall_dxtrn [bdG] | several | - | - | -
Gall_ESTRADIOLt[bdG] | Gall_estradiol [bdG] ⇌ Gall_estradiol [cytosol] | several | - | - | -
Gall_FDPte[bdG] | Gall_fdp [cytosol] ⇌ Gall_fdp [bdG] | several | - | - | -
Gall_FE3MTP1[bdG] | Gall_fe3 [cytosol] → Gall_fe3 [bdG] | several | - | SLC40A1 | -
Gall_EX_fe3[bdG]_[bd] | Gall_fe3 [bdG] ⇌ fe3 [bd] | several | - | - | -
BileDuct_EX_fe3[bd]_[luSI] | fe3 [bd] → fe3 [luSI] | several | - | - | - Closed in the default model.
SI_EX_fe3[luSI]_[luLI] | fe3 [luSI] → fe3 [luLI] | several | - | - | -
Colon_EX_fe3[luC]_[luLI] | fe3 [luLI] → Colon_fe3 [luC] | several | - | - | -
LI_EX_fe3[luLI]_[fe] | fe3 [luLI] → fe3 [fe] | several | - | - | -
Gall_GLCNte[bdG] | Gall_glcn [cytosol] ⇌ Gall_glcn [bdG] | several | - | - | -
Gall_EX_glcn[bdG]_[bd] | Gall_glcn [bdG] ⇌ glcn [bd] | several | - | - | -
BileDuct_EX_glcn[bd]_[luSI] | glcn [bd] → glcn [luSI] | several | - | - | - Closed in the default model.
SI_EX_glcn[luSI]_[luLI] | glcn [luSI] → glcn [luLI] | several | - | - | -
LI_EX_glcn[luLI]_[fe] | glcn [luLI] → glcn [fe] | several | - | - | -
Colon_EX_glcn[luC]_[luLI] | glcn [luLI] → Colon_glcn [luC] | several | - | - | -
Colon_GLCNte[luC] | Colon_glcn [cytosol] ⇌ Colon_glcn [luC] | several | - | - | -
Gall_HMR_0770[bdG] | Gall_gluside_hs [cytosol] ⇌ Gall_gluside_hs [bdG] | several | - | GLTP | -
Gall_EX_gluside_hs[bdG]_[bd] | Gall_gluside_hs [bdG] → gluside_hs [bd] | several | - | - | -
BileDuct_EX_gluside_hs[bd]_[luSI] | gluside_hs [bd] → gluside_hs [luSI] | several | - | - | - Closed in the default model.
SI_EX_gluside_hs[luSI]_[luLI] | gluside_hs [luSI] → gluside_hs [luLI] | several | - | - | -
Colon_EX_gluside_hs[luC]_[luLI] | gluside_hs [luLI] → Colon_gluside_hs [luC] | several | - | - | -
Colon_HMR_0770[luC] | Colon_gluside_hs [cytosol] ⇌ Colon_gluside_hs [luC] | several | - | GLTP | -
LI_EX_gluside_hs[luLI]_[fe] | gluside_hs [luLI] → gluside_hs [fe] | several | - | - | -
Gall_MEV_Rt[bdG] | Gall_mev_R [cytosol] ⇌ Gall_mev_R [bdG] | several | - | - | -
Gall_NOt[bdG] | Gall_no [bdG] ⇌ Gall_no [cytosol] | several | - | - | -
Gall_PEt[bdG] | Gall_pe_hs [bdG] ⇌ Gall_pe_hs [cytosol] | several | - | - | -
Gall_PE_HStm | Gall_pe_hs [cytosol] ⇌ Gall_pe_hs [mitochondrion] | several | - | - | -
Gall_RTOTAL2t[bdG] | Gall_Rtotal2 [bdG] ⇌ Gall_Rtotal2 [cytosol] | several | - | - | -
Gall_RTOTAL2t | Gall_Rtotal2 [extracellular space] ⇌ Gall_Rtotal2 [cytosol] | several | - | - | -
Gall_pac[bdG] | Gall_pac [cytosol] ⇌ Gall_pac [bdG] | several | - | - | -
Gall_EX_pac[bdG]_[bd] | Gall_pac [bdG] ⇌ pac [bd] | several | - | - | -
BileDuct_EX_pac[bd]_[luSI] | pac [bd] → pac [luSI] | several | - | - | - Closed in the default model.
SI_EX_pac[luSI]_[luLI] | pac [luSI] → pac [luLI] | several | - | - | -
Colon_EX_pac[luC]_[luLI] | pac [luLI] → Colon_pac [luC] | several | - | - | -
LI_EX_pac[luLI]_[fe] | pac [luLI] → pac [fe] | several | - | - | -

Subsystem: Transport